AGORA2 Lactobacillus casei ATCC 334: Peptide metabolism
Organism: Lactobacillus casei ATCC 334
18 reactions and 2 genes.
Reactions are grouped by the subsystem they have in other AGORA2 strains.

- L-alanyl-L-aspartate + H2O <-> L-alanine + L-aspartate in the cytoplasm. Hydrolysis of L-alanyl-L-aspartate (EC 3.4.11.23), encoded by 321967.8.peg.1045 or 321967.8.peg.1611. MetaNetX MNXR63966.
- L-alanyl-L-glutamine + H2O <-> L-alanine + L-glutamine in the cytoplasm. Hydrolysis of L-alanyl-L-glutamine (EC 3.4.11.23), encoded by 321967.8.peg.1045 or 321967.8.peg.1611. MetaNetX MNXR63967.
- L-alanyl-L-glutamate + H2O <-> L-alanine + L-glutamate in the cytoplasm. Hydrolysis of L-alanyl-L-glutamate (EC 3.4.11.23), encoded by 321967.8.peg.1045 or 321967.8.peg.1611. MetaNetX MNXR46338.
- L-alanylglycine + H2O <-> L-alanine + Glycine in the cytoplasm. Hydrolysis of L-alanylglycine (EC 3.4.11.23), encoded by 321967.8.peg.1045 or 321967.8.peg.1611. MetaNetX MNXR63968.
- L-alanyl-L-histidine + H2O <-> L-alanine + L-histidine in the cytoplasm. Hydrolysis of L-alanyl-L-histidine (EC 3.4.11.23), encoded by 321967.8.peg.1045 or 321967.8.peg.1611. MetaNetX MNXR63969.
- L-alanyl-L-leucine + H2O <-> L-alanine + L-leucine in the cytoplasm. Hydrolysis of L-alanyl-L-leucine (EC 3.4.11.23), encoded by 321967.8.peg.1045 or 321967.8.peg.1611. MetaNetX MNXR14387.
- L-alanyl-L-threonine + H2O <-> L-alanine + L-threonine in the cytoplasm. Hydrolysis of L-alanyl-L-threonine (EC 3.4.11.23), encoded by 321967.8.peg.1045 or 321967.8.peg.1611. MetaNetX MNXR80879.
- H2O + L-methionyl-L-alanine <-> L-alanine + L-methionine in the cytoplasm. Hydrolysis of L-methionyl-L-alanine (EC 3.4.11.23), encoded by 321967.8.peg.1045 or 321967.8.peg.1611. MetaNetX MNXR80876.
- Glycyl-L-methionine + H2O <-> Glycine + L-methionine in the cytoplasm. Hydrolysis of Glycyl-L-methionine (EC 3.4.11.23), encoded by 321967.8.peg.1045 or 321967.8.peg.1611. MetaNetX MNXR63965.
- Glycyl-L-asparagine + H2O <-> L-asparagine + Glycine in the cytoplasm. Hydrolysis of Glycyl-L-asparagine (EC 3.4.11.23), encoded by 321967.8.peg.1045 or 321967.8.peg.1611. MetaNetX MNXR63971.
- Glycyl-L-aspartate + H2O <-> L-aspartate + Glycine in the cytoplasm. Hydrolysis of Glycyl-L-aspartate (EC 3.4.11.23), encoded by 321967.8.peg.1045 or 321967.8.peg.1611. MetaNetX MNXR63975.
- Glycyl-L-glutamine + H2O <-> L-glutamine + Glycine in the cytoplasm. Hydrolysis of Glycyl-L-glutamine (EC 3.4.11.23), encoded by 321967.8.peg.1045 or 321967.8.peg.1611. MetaNetX MNXR63972.
- Glycyl-L-glutamate + H2O <-> L-glutamate + Glycine in the cytoplasm. Hydrolysis of Glycyl-L-glutamate (EC 3.4.11.23), encoded by 321967.8.peg.1045 or 321967.8.peg.1611. MetaNetX MNXR63973.
- Glycylleucine + H2O <-> Glycine + L-leucine in the cytoplasm. Hydrolysis of Glycylleucine (EC 3.4.11.2), encoded by 321967.8.peg.1045 or 321967.8.peg.1611. MetaNetX MNXR100349.
- Glycylphenylalanine + H2O <-> Glycine + L-phenylalanine in the cytoplasm. Hydrolysis of Glycylphenylalanine (EC 3.4.11.2), encoded by 321967.8.peg.1045 or 321967.8.peg.1611. MetaNetX MNXR100357.
- Glycylproline + H2O <-> Glycine + L-proline in the cytoplasm. Hydrolysis of Prolylglycine (EC 3.4.13.18), encoded by 321967.8.peg.1045 or 321967.8.peg.1611. MetaNetX MNXR100360.
- Glycyl-L-tyrosine + H2O <-> Glycine + L-tyrosine in the cytoplasm. Hydrolysis of Glycyl-L-tyrosine (EC 3.4.11.23), encoded by 321967.8.peg.1045 or 321967.8.peg.1611. MetaNetX MNXR29607.
- Gly-Cys + H2O -> L-cysteine + Glycine in the cytoplasm. Gly-Cys aminopeptidase, encoded by 321967.8.peg.1045 or 321967.8.peg.1611. MetaNetX MNXR29604.

Genes: 321967.8.peg.1045, 321967.8.peg.1611